Biosynthesis of siderophore group nonribosomal peptides in Psychromonas sp. CNPT3
Subsystem of Path2Models BMID000000142627, a genome-scale metabolic model of Psychromonas sp. CNPT3. It holds 1 reaction and 1 gene.
The model assigns no subsystems; reactions are grouped by the KEGG pathway of their KEGG reaction, so a group may be only a fragment of its pathway. Arrows are two-way because the pipeline did not curate directions.

reaction | equation | compartment | EC | gene rule | PMID
MNXR3070_i: chorismate hydroxymutase | chorismate(2-) <-> isochorismate(2-) | intracellular | 5.4.4.2, 5.4.99.6 | PCNPT3_11340 | -